One subsystem of 84135.0 (lanl/friendlyNets), a genome-scale metabolic model of Gemella sanguinis: 4 reactions and 2 genes.
The model file names no subsystems; reactions are grouped by the subsystem or pathway that their identifiers have in BiGG, VMH, KEGG or MetaCyc, so a group may be only a fragment of its pathway.

- NAD + Glycerate ⇌ Tartronate semialdehyde + NADH + H+ in the cytosol. (R)-Glycerate:NAD+ oxidoreductase (EC 1.1.1.60), encoded by WP_006363529.1.
- NADP + Glycerate ⇌ NADPH + H+ + Tartronate semialdehyde in the cytosol. (R)-Glycerate:NADP+ oxidoreductase (EC 1.1.1.60), encoded by WP_006363529.1.
- H2O + NAD + Glycolaldehyde → Glycolate + NADH + 2 H+ in the cytosol. glycolaldehyde:NAD+ oxidoreductase (EC 1.2.1.21), encoded by WP_006364117.1.
- 2 H2O + O2 → 2 H2O2 in the cytosol. hydrogen-peroxide:hydrogen-peroxide oxidoreductase (EC 1.11.1.21, 1.11.1.6), no gene assigned.

Genes: WP_006363529.1, WP_006364117.1

Subsystem: Glyoxylate and dicarboxylate metabolism